reference_database_1000 (csiro/PLUM): Lipopolysaccharide biosynthesis
Organism: Pseudomonas aeruginosa PAO1
8 reactions.
The model file names no subsystems; reactions are grouped by the subsystem or pathway that their identifiers have in BiGG, VMH, KEGG or MetaCyc, so a group may be only a fragment of its pathway.

1. O-antigen group O:9 46 27 polymerase yielding a long O antigen length (25 repeat units) (OA9_46_27PL)
   25 Undecaprenyl-diphosphate-galactose-(alpha 1->3)-rhamnose-(alpha 1->4)-mannose-(alpha1->3)-tyvelose → Periplasmic O antigen group O:9 46 27 polysaccharide with a long chain length (25 repeat units + 24 Undecaprenyl diphosphate  (compartment p)

2. Short O-antigen polysaccharide consisting of 15 repeat units group O:35 to lipopolysaccharide ligase (OA35LST)
   Periplasmic O antigen group O:35 polysaccharide with a short chain length (15 repeat units) + Core oligosaccharide lipid A → Periplasmic lipopolysaccharide group O:35 with a short O antigen polysaccharide + H+ + Undecaprenyl diphosphate  (compartment p)

3. GDP-perosamine N-acetyltransferase (GDPPACT)
   GDP-alpha-D-perosamine + Acetyl-CoA → GDP-N-acetyl-alpha-D-perosamine + CoA + H+  (cytosol)

4. Lipopolysaccharide with a short O-antigen consisting of 15 repeat units group O:60 lpt translocase via ATP binding cassette (LPS60TST)
   Periplasmic lipopolysaccharide group O:60 with a short O antigen polysaccharide [compartment p] → Periplasmic lipopolysaccharide group O:60 with a short O antigen polysaccharide [extracellular space]

5. O antigen group O:40 flippase (OA40F)
   Periplasmic O antigen group O:40 repeat unit on undecaprenyl diphosphate carrier [cytosol] → Periplasmic O antigen group O:40 repeat unit on undecaprenyl diphosphate carrier [compartment p]

6. O-antigen group O:53 polymerase yielding a short O antigen length (15 repeat units) (OA53PST)
   5 Periplasmic O antigen group O:53 polysaccharide with a short chain length (15 repeat units) → Periplasmic O antigen group O:53 polysaccharide with a long chain length (25 repeat units) + 4 Undecaprenyl diphosphate  (compartment p)

7. Lumped glycosyltransferase reactions group O:28ab: acetylquinovosaminyltransferase, ribofuranosyltransferase, galactosyltransferase (GTLOA28ab)
   ADPribose C15H21N5O14P2 + DTDP-3-acetamido-alpha-D-fucose + N-acetyl-alpha-D-galactosaminyl-diphospho-ditrans,octacis-undecaprenol + 3 UDPgalactose → Cytoplasmic O antigen group O:28ab repeat unit on undecaprenyl diphosphate carrier + DTDP C10H13N2O11P2 + 3 UDP  (cytosol)

8. O-antigen group O:59 polymerase yielding a short O antigen length (15 repeat units) (OA59PST)
   5 Periplasmic O antigen group O:59 repeat unit on undecaprenyl diphosphate carrier → Periplasmic O antigen group O:59 polysaccharide with a short chain length (15 repeat units) + 4 Undecaprenyl diphosphate  (compartment p)